One subsystem of MG1363_20190628 (pcLactis), a genome-scale metabolic model of Lactococcus cremoris subsp. cremoris MG1363: 12 reactions and 4 genes.

- H + S 3 Methyl 2 oxopentanoate => CO2 + 2_Methylbutanal in the cytosol. 3 methyl 2 oxopentanoate decarboxylase (EC 4.1.1.72), no gene assigned.
- 2_Methylbutanal + H2O + NAD+ <=> 2 methyl butanoic acid + 2 H + Nicotinamide adenine dinucleotide reduced in the cytosol. 2 methylbutanal dehydrogenase acid forming, no gene assigned.
- 2_Oxoglutarate [extracellular space] + H [extracellular space] <=> 2_Oxoglutarate [cytosol] + H [cytosol]. 2 oxoglutarate transport inout via proton symport, no gene assigned.
- N6 Acetyl LL 2 6 diaminoheptanedioate + 2_Oxoglutarate + H <=> L_Glutamate + N Acetyl L 2 amino 6 oxopimelate in the cytosol. acetyldiaminopimelate transaminase, no gene assigned.
- N Acetyl D mannosamine 6 phosphate => N Acetyl D glucosamine 6 phosphate in the cytosol. N acetylmannosamine 6 phoshpate epimerase (EC 5.1.3.9), encoded by nanE.
- isobutyryl_phosphate + ADP => 2 methylpropanoic acid + ATP in the cytosol. isobutyryl p acyl kinase, encoded by ackA2 or ackA1.
- H + Nicotinamide adenine dinucleotide reduced + S 3 Methyl 2 oxopentanoate <=> 2 hydroxy 3 methyl pentanoate + NAD+ in the cytosol. 2 hydroxy 3 methylpentanoate dehydrogenase, encoded by panE.
- ADP + isovaleryl_phosphate => ATP + 3 methylbutanoic acid in the cytosol. isovaleryl p acyl kinase, encoded by ackA2 or ackA1.
- Acetate + ATP <=> ADP + Acetyl_phosphate in the cytosol. acetate kinase (EC 2.7.2.1, 2.7.2.15), encoded by ackA2 or ackA1.
- 4 Methyl 2 oxopentanoate + H + Nicotinamide adenine dinucleotide reduced <=> NAD+ + L 2 hydroxyisocaproate in the cytosol. L 2 hydroxyisocaproate dehydrogenase, encoded by panE.
- 3 Methyl 2 oxobutanoate + H + Nicotinamide adenine dinucleotide reduced <=> NAD+ + 2 hydroxy 3 methyl butanoate in the cytosol. 2 hydroxy 3 methylbutanoate dehydrogenase, encoded by panE.
- 2 methylbutanoyl p + ADP => 2 methyl butanoic acid + ATP in the cytosol. 2 methylbutanoyl p acyl kinase, encoded by ackA2 or ackA1.

Genes: nanE, ackA2, ackA1, panE

Subsystem: Amino Acid Metabolism